SRR9205571.asm1 (Gibbons-Lab/2021_microbiome_course_data): Xylan Metabolism
Organism: an organism or community that the file does not name
4 reactions and 2 genes.
The model file names no subsystems; reactions are grouped by the subsystem or pathway that their identifiers have in BiGG, VMH, KEGG or MetaCyc, so a group may be only a fragment of its pathway.

- H2O + Xylan (4 backbone units, 1 glcur side chain) <-> D-Glucuronate + Xylotetraose in the cytosol. Alpha-glucuronidase, de-branching xylan, no gene assigned.
- 3 H2O + Xylotetraose <-> 4 D-Xylose in the cytosol. Exo-xylosidase, encoded by k141_8_18 or k141_8_25.
- 2 H2O + Xylotriose <-> 3 D-Xylose in the cytosol. Exo-xylosidase, encoded by k141_8_18 or k141_8_25.
- H2O + Xylobiose <-> 2 D-Xylose in the cytosol. Exo-xylosidase, encoded by k141_8_18 or k141_8_25.

Genes: k141_8_18, k141_8_25